One subsystem of HOP62 (SysBioChalmers/EnzymeConstrained_humanModels), a genome-scale metabolic model of Homo sapiens: 14 reactions and 14 genes.

1. HMR_1973, EC 1.1.1.62, 1.1.1.64
   4-androstene-3,17-dione + H+ + NADPH -> NADP+ + testosterone  (cytosol)
   Genes: HSD17B6 or HSD17B1 or HSD17B7 or HSD17B12 or AKR1C3 or HSD17B11 or HSD17B8
   Evidence: PMID 2197970, 8547185, 8075637, 9536209, 10049998

2. 3-Oxo-5Alpha-Steroid 4-Dehydrogenase (NADP+), EC 1.3.1.22
   H+ + NADPH + testosterone -> 5-alpha-dihydrotestosterone + NADP+  (cytosol)
   Genes: SRD5A3 or SRD5A1
   Evidence: PMID 2339109, 1944596, 9208814, 17986282, 9536209

3. HMR_2025, EC 3.1.6.2
   5-alpha-dihydrotestosterone + H+ + sulfate <-> 5alpha-dihydrotestosterone-sulfate + H2O  (cytosol)
   Genes: STS
   Evidence: PMID 11886493

4. HMR_1974, EC 1.1.1.62, 1.1.1.64
   4-androstene-3,17-dione + H+ + NADPH -> NADP+ + testosterone  (endoplasmic reticulum)
   Genes: HSD17B6 or HSD17B1 or HSD17B7 or HSD17B12 or AKR1C3 or HSD17B11 or HSD17B8
   Evidence: PMID 10049998

5. HMR_1977, EC 1.3.1.22
   H+ + NADPH + testosterone -> 5-alpha-dihydrotestosterone + NADP+  (endoplasmic reticulum)
   Genes: SRD5A3 or SRD5A1
   Evidence: PMID 2339109, 1944596, 9208814, 17986282, 9536209

6. Delta4-3-Oxosteroid 5Beta-Reductase, EC 1.3.1.3, 1.3.99.6
   4-androstene-3,17-dione + H+ + NADPH <-> 5alpha-androstane-3,17-dione + NADP+  (cytosol)
   Genes: AKR1D1

7. 3 (Or 17)Alpha-Hydroxysteroid Dehydrogenase, EC 1.1.1.209, 1.1.1.213, 1.1.1.50
   5alpha-androstane-3,17-dione + H+ + NADH -> androsterone + NAD+  (cytosol)
   Genes: AKR1C2 or AKR1C1 or AKR1C3

8. HMR_2020, EC 3.1.6.2
   androsterone sulfate + H2O <-> androsterone + H+ + sulfate  (cytosol)
   Genes: STS
   Evidence: PMID 2969800

9. 3 (Or 17)Alpha-Hydroxysteroid Dehydrogenase, EC 1.1.1.209, 1.1.1.213, 1.1.1.50
   5alpha-androstane-3,17-dione + H+ + NADPH -> androsterone + NADP+  (cytosol)
   Genes: AKR1C2 or AKR1C1 or AKR1C3

10. HMR_2015, EC 1.3.1.22
   4-androstene-3,17-dione + H+ + NADPH <-> 5alpha-androstane-3,17-dione + NADP+  (endoplasmic reticulum)
   Genes: SRD5A3 or SRD5A1

11. HMR_2017, EC 1.1.1.209, 1.1.1.213, 1.1.1.50
   5alpha-androstane-3,17-dione + H+ + NADH -> androsterone + NAD+  (endoplasmic reticulum)
   Genes: AKR1C2 or AKR1C1 or AKR1C3

12. HMR_2019, EC 1.1.1.209, 1.1.1.213, 1.1.1.50
   5alpha-androstane-3,17-dione + H+ + NADPH -> androsterone + NADP+  (endoplasmic reticulum)
   Genes: AKR1C2 or AKR1C1 or AKR1C3

13. HMR_1952, EC 2.8.2.2
   PAPS + pregnenolone -> H+ + PAP + pregnenolone sulfate  (cytosol)
   Genes: SULT2B1

14. HMR_1953, EC 3.1.6.2
   H2O + pregnenolone sulfate -> H+ + pregnenolone + sulfate  (cytosol)
   Genes: STS
   Evidence: PMID 10049998, 1606923

Genes: SULT2B1, STS, HSD17B6, HSD17B1, HSD17B7, HSD17B12, AKR1C3, HSD17B11, HSD17B8, SRD5A3, SRD5A1, AKR1D1, AKR1C2, AKR1C1

Subsystem: Androgen metabolism